A KEGG organism pathway
Organism: Bombus vosnesenskii (yellow-faced bumblebee) (Eukaryotes > Animals > Insects > Hymenoptera) (part 1 of 2)
Projected from a reference pathway through KEGG orthologs, so not all of it need apply to this organism.

[Reaction sequence 1]
Step 1: Glycine <=> 5-Aminolevulinate. Succinyl-CoA + Glycine <=> 5-Aminolevulinate + CoA + CO2 (R00830, EC 2.3.1.37). Catalysed by 5-aminolevulinate synthase: Alas (117239175).
Step 2: 5-Aminolevulinate <=> Porphobilinogen. 2 5-Aminolevulinate <=> Porphobilinogen + 2 H2O (R00036, EC 4.2.1.24). Catalysed by porphobilinogen synthase: Pbgs (117241350).
Step 3: Porphobilinogen <=> Hydroxymethylbilane. 4 Porphobilinogen + H2O <=> Hydroxymethylbilane + 4 Ammonia (R00084, EC 2.5.1.61). Catalysed by hydroxymethylbilane synthase: l(3)02640 (117234772).
Step 4: Hydroxymethylbilane <=> Uroporphyrinogen III. Hydroxymethylbilane <=> Uroporphyrinogen III + H2O (R03165, EC 4.2.1.75). Catalysed by uroporphyrinogen-III synthase: Uros1 (117231085).
Step 5: Uroporphyrinogen III <=> Coproporphyrinogen III. Uroporphyrinogen III <=> Coproporphyrinogen III + 4 CO2 (R03197, EC 4.1.1.37). Catalysed by uroporphyrinogen decarboxylase: Urod (117232472).
Step 6: Coproporphyrinogen III <=> Protoporphyrinogen IX. Coproporphyrinogen III + Oxygen <=> Protoporphyrinogen IX + 2 CO2 + 2 H2O (R03220, EC 1.3.3.3). Catalysed by coproporphyrinogen III oxidase: Coprox (117240248).
Step 7: Protoporphyrinogen IX <=> Protoporphyrin. Protoporphyrinogen IX + 3 Oxygen <=> Protoporphyrin + 3 Hydrogen peroxide (R03222, EC 1.3.3.4). Catalysed by protoporphyrinogen/coproporphyrinogen III oxidase: Ppox (117231165).
Step 8: Protoporphyrin <=> Heme. Protoporphyrin + Fe2+ <=> Heme + 2 H+ (R00310, EC 4.98.1.1). Catalysed by protoporphyrin/coproporphyrin ferrochelatase: FeCH (117240671).

[Reaction sequence 2]
Step 1: Acetyl-CoA <=> Acetoacetyl-CoA. 2 Acetyl-CoA <=> CoA + Acetoacetyl-CoA (R00238, EC 2.3.1.16, 2.3.1.9). Catalysed by acetyl-CoA C-acetyltransferase: Acat2 (117236714), Acat1 (117237979); acetyl-CoA acyltransferase 2: yip2 (117234486); acetyl-CoA acyltransferase: Mtpbeta (117231974).
Step 2: Acetoacetyl-CoA + Acetyl-CoA <=> (S)-3-Hydroxy-3-methylglutaryl-CoA. (S)-3-Hydroxy-3-methylglutaryl-CoA + CoA <=> Acetyl-CoA + H2O + Acetoacetyl-CoA (R01978, EC 2.3.3.10). Catalysed by hydroxymethylglutaryl-CoA synthase: Hmgs (117232655).
Step 3: (S)-3-Hydroxy-3-methylglutaryl-CoA <=> (R)-Mevalonate. (R)-Mevalonate + CoA + 2 NADP+ <=> (S)-3-Hydroxy-3-methylglutaryl-CoA + 2 NADPH + 2 H+ (R02082, EC 1.1.1.34). Catalysed by hydroxymethylglutaryl-CoA reductase (NADPH): Hmgcr (117240093).
Step 4: (R)-Mevalonate <=> (R)-5-Phosphomevalonate. ATP + (R)-Mevalonate <=> ADP + (R)-5-Phosphomevalonate (R02245, EC 2.7.1.36). Catalysed by mevalonate kinase: 117239257.
Step 5: (R)-5-Phosphomevalonate <=> (R)-5-Diphosphomevalonate. ATP + (R)-5-Phosphomevalonate <=> ADP + (R)-5-Diphosphomevalonate (R03245, EC 2.7.4.2). Catalysed by phosphomevalonate kinase: Pmvk (117234922).
Step 6: (R)-5-Diphosphomevalonate <=> Isopentenyl diphosphate. ATP + (R)-5-Diphosphomevalonate <=> ADP + Orthophosphate + Isopentenyl diphosphate + CO2 (R01121, EC 4.1.1.33). Catalysed by diphosphomevalonate decarboxylase: Mvd (117236200).
Step 7: Isopentenyl diphosphate <=> Dimethylallyl diphosphate (R01123, EC 5.3.3.2). Catalysed by isopentenyl-diphosphate Delta-isomerase: Idi (117239147).

[Reaction sequence 3]
Step 1: Dimethylallyl diphosphate + Isopentenyl diphosphate <=> Geranyl diphosphate. Dimethylallyl diphosphate + Isopentenyl diphosphate <=> Diphosphate + Geranyl diphosphate (R01658, EC 2.5.1.1). Catalysed by farnesyl diphosphate synthase: Fpps (117231438); geranylgeranyl diphosphate synthase, type III: qm (117237044).
Step 2: Geranyl diphosphate + Isopentenyl diphosphate <=> trans,trans-Farnesyl diphosphate. Geranyl diphosphate + Isopentenyl diphosphate <=> Diphosphate + trans,trans-Farnesyl diphosphate (R02003, EC 2.5.1.10). Catalysed by farnesyl diphosphate synthase: Fpps; geranylgeranyl diphosphate synthase, type III: qm.
Step 3: trans,trans-Farnesyl diphosphate + Isopentenyl diphosphate <=> Geranylgeranyl diphosphate. trans,trans-Farnesyl diphosphate + Isopentenyl diphosphate <=> Diphosphate + Geranylgeranyl diphosphate (R02061, EC 2.5.1.29). Catalysed by geranylgeranyl diphosphate synthase, type III: qm.

[Reaction sequence 4 (genes listed for only part of it)]
Step 1: D-Ribulose 1,5-bisphosphate <=> 2-Phosphoglycolate + 3-Phospho-D-glycerate. Reaction R03140. No gene is listed for this step.
Step 2: 2-Phosphoglycolate <=> Glycolate. 2-Phosphoglycolate + H2O <=> Glycolate + Orthophosphate (R01334, EC 3.1.3.18). Catalysed by phosphoglycolate phosphatase: 117234387.
Step 3: Glycolate + Oxygen <=> Glyoxylate + Hydrogen peroxide (R00475, EC 1.1.3.15). Catalysed by (S)-2-hydroxy-acid oxidase: Hao (117237194).
Step 4: Hydrogen peroxide <=> Oxygen. 2 Hydrogen peroxide <=> Oxygen + 2 H2O (R00009, EC 1.11.1.6). Catalysed by catalase: Cat (117233114).
Step 5: From the product of step 3: Glyoxylate + L-Glutamate <=> 2-Oxoglutarate + Glycine. Glycine + 2-Oxoglutarate <=> Glyoxylate + L-Glutamate (R00372, EC 2.6.1.44). Catalysed by alanine-glyoxylate transaminase / (R)-3-amino-2-methylpropionate-pyruvate transaminase: 117236331; alanine-glyoxylate transaminase / serine-glyoxylate transaminase / serine-pyruvate transaminase: Agxt (117233896).
* Alternative to step 5: Glyoxylate => Glycine. L-Alanine + Glyoxylate <=> Pyruvate + Glycine (R00369, EC 2.6.1.44). Catalysed by alanine-glyoxylate transaminase / (R)-3-amino-2-methylpropionate-pyruvate transaminase: 117236331; alanine-glyoxylate transaminase / serine-glyoxylate transaminase / serine-pyruvate transaminase: Agxt.
Step 6: Glycine <=> L-Serine. 5,10-Methylenetetrahydrofolate + Glycine + H2O <=> Tetrahydrofolate + L-Serine (R00945, EC 2.1.2.1). Catalysed by glycine hydroxymethyltransferase: Shmt (117231296).
Step 7: L-Serine + Glyoxylate <=> Hydroxypyruvate + Glycine (R00588, EC 2.6.1.45). Catalysed by alanine-glyoxylate transaminase / serine-glyoxylate transaminase / serine-pyruvate transaminase: Agxt.
Step 8: Hydroxypyruvate <=> D-Glycerate. D-Glycerate + NAD+ <=> Hydroxypyruvate + NADH + H+ (R01388, EC 1.1.1.81). Catalysed by glyoxylate/hydroxypyruvate reductase: 117231482, 117241767. Alternatively: D-Glycerate + NADP+ <=> Hydroxypyruvate + NADPH + H+ (R01392, EC 1.1.1.79, 1.1.1.81). Catalysed by glyoxylate/hydroxypyruvate reductase: 117231482, 117241767.
Step 9: D-Glycerate <=> 3-Phospho-D-glycerate. Reaction R01514. No gene is listed for this step.
Step 10: From the product of step 7: Glycine <=> Ammonia. Glycine + Tetrahydrofolate + NAD+ <=> 5,10-Methylenetetrahydrofolate + Ammonia + CO2 + NADH + H+ (R01221, EC 1.4.1.27). Catalysed by glycine cleavage system P protein (glycine dehydrogenase): 117236441; dihydrolipoyl dehydrogenase: 117241790; glycine cleavage system T protein (aminomethyltransferase): 117232872; glycine cleavage system H protein: ppl (117233162).

[Reaction sequence 5 (genes listed for only part of it)]
Step 1: Acetyl-CoA + Oxaloacetate <=> Citrate. Citrate + CoA <=> Acetyl-CoA + H2O + Oxaloacetate (R00351, EC 2.3.3.1). Catalysed by citrate synthase: 117238715, 117241831, 117241846.
Step 2: Citrate <=> cis-Aconitate. Citrate <=> cis-Aconitate + H2O (R01325, EC 4.2.1.3). Catalysed by aconitate hydratase: 117230685, 117243148.
Step 3: cis-Aconitate <=> Isocitrate. Isocitrate <=> cis-Aconitate + H2O (R01900, EC 4.2.1.3). Catalysed by aconitate hydratase: 117230685, 117243148.
Step 4: Isocitrate <=> Glyoxylate. Reaction R00479. No gene is listed for this step.
Step 5: Acetyl-CoA + Glyoxylate => (S)-Malate. Reaction R00472 or R00473 then R10612. No gene is listed for this step.
Step 6: (S)-Malate <=> Oxaloacetate. (S)-Malate + NAD+ <=> Oxaloacetate + NADH + H+ (R00342, EC 1.1.1.37). Catalysed by malate dehydrogenase: Mdh1 (117232345), 117232922; malate dehydrogenase: Mdh2 (117232774), 117237257, 117237951.

[Further reactions]
* 4,4-Dimethyl-5alpha-cholesta-8,14,24-trien-3beta-ol <=> 14-Demethyllanosterol. 14-Demethyllanosterol + NADP+ <=> 4,4-Dimethyl-5alpha-cholesta-8,14,24-trien-3beta-ol + NADPH + H+ (R05639, EC 1.3.1.70). Catalysed by Delta14-sterol reductase (lamin-B receptor): LBR (117230919).
* OPC8-CoA <=> trans-2-Enoyl-OPC8-CoA. OPC8-CoA + FAD <=> trans-2-Enoyl-OPC8-CoA + FADH2 (R07888, EC 1.3.3.6). Catalysed by acyl-CoA oxidase: 117230766, 117230767, 117230768, Acox3 (117238425).
* OPC6-CoA <=> trans-2-Enoyl-OPC6-CoA. OPC6-CoA + FAD <=> trans-2-Enoyl-OPC6-CoA + FADH2 (R07892, EC 1.3.3.6). Catalysed by acyl-CoA oxidase: 117230766, 117230767, 117230768, Acox3.
* OPC4-CoA <=> trans-2-Enoyl-OPC4-CoA. OPC4-CoA + FAD <=> trans-2-Enoyl-OPC4-CoA + FADH2 (R07896, EC 1.3.3.6). Catalysed by acyl-CoA oxidase: 117230766, 117230767, 117230768, Acox3.
* 4-Coumarate <=> p-Coumaroyl-CoA. ATP + 4-Coumarate + CoA <=> AMP + Diphosphate + p-Coumaroyl-CoA (R01616, EC 6.2.1.12). Catalysed by 4-coumarate--CoA ligase: 117231690, 117232455, 117242129.
* 3-Methyl-2-oxobutanoic acid <=> L-Valine. L-Valine + 2-Oxoglutarate <=> 3-Methyl-2-oxobutanoic acid + L-Glutamate (R01214, EC 2.6.1.42). Catalysed by branched-chain amino acid aminotransferase: Bcat (117233318).
* (S)-3-Methyl-2-oxopentanoic acid <=> L-Isoleucine. L-Isoleucine + 2-Oxoglutarate <=> (S)-3-Methyl-2-oxopentanoic acid + L-Glutamate (R02199, EC 2.6.1.42). Catalysed by branched-chain amino acid aminotransferase: Bcat.
* L-Glutamate <=> L-Glutamyl-tRNA(Glu). tRNA(Glu) + L-Glutamate + ATP <=> L-Glutamyl-tRNA(Glu) + Diphosphate + AMP (R05578, EC 6.1.1.17). Catalysed by glutamyl-tRNA synthetase: GluRS-m (117237126); bifunctional glutamyl/prolyl-tRNA synthetase: GluProRS (117238507).
* Riboflavin <=> FMN. ATP + Riboflavin <=> ADP + FMN (R00549, EC 2.7.1.26). Catalysed by riboflavin kinase: Rfk (117233659).
* FMN <=> FAD. ATP + FMN <=> Diphosphate + FAD (R00161, EC 2.7.7.2). Catalysed by FAD synthetase: 117233696, 117236261.
* 4-Hydroxybenzoate + all-trans-Polyprenyl diphosphate <=> 4-Hydroxy-3-polyprenylbenzoate. all-trans-Polyprenyl diphosphate + 4-Hydroxybenzoate <=> 4-Hydroxy-3-polyprenylbenzoate + Diphosphate (R05000, EC 2.5.1.39). Catalysed by 4-hydroxybenzoate polyprenyltransferase: Coq2 (117243025).
* 2-Methoxy-6-all-trans-polyprenyl-1,4-benzoquinol <=> 5-Methoxy-2-methyl-3-(all-trans-polyprenyl)benzene-1,4-diol. S-Adenosyl-L-methionine + 2-Methoxy-6-all-trans-polyprenyl-1,4-benzoquinol <=> S-Adenosyl-L-homocysteine + 5-Methoxy-2-methyl-3-(all-trans-polyprenyl)benzene-1,4-diol (R09737, EC 2.1.1.201). Catalysed by 2-methoxy-6-polyprenyl-1,4-benzoquinol methylase: Coq5 (117232594).
* 5-Methoxy-2-methyl-3-(all-trans-polyprenyl)benzene-1,4-diol <=> 3-Demethylubiquinol. 5-Methoxy-2-methyl-3-(all-trans-polyprenyl)benzene-1,4-diol + Reduced acceptor + Oxygen <=> 3-Demethylubiquinol + Acceptor + H2O (R12067, EC 1.14.99.60). Catalysed by 3-demethoxyubiquinol 3-hydroxylase: Coq7 (117232906).
* D-Fructose 6-phosphate <=> D-Mannose 6-phosphate. D-Mannose 6-phosphate <=> D-Fructose 6-phosphate (R00772, EC 5.3.1.8). Catalysed by mannose-6-phosphate isomerase: Mpi (117233702).
* D-Mannose 6-phosphate <=> D-Mannose 1-phosphate (R01818, EC 5.4.2.8). Catalysed by phosphomannomutase: Pmm2 (117231391).
* D-Mannose 1-phosphate <=> GDP-mannose. GTP + D-Mannose 1-phosphate <=> Diphosphate + GDP-mannose (R00885, EC 2.7.7.13). Catalysed by mannose-1-phosphate guanylyltransferase: Gmppb (117231277), Gmppa (117243017).
* L-Methionine <=> S-Adenosyl-L-methionine. Orthophosphate + Diphosphate + S-Adenosyl-L-methionine <=> ATP + L-Methionine + H2O (R00177, EC 2.5.1.6). Catalysed by S-adenosylmethionine synthetase: Sam-S (117242186).
* L-Tryptophan <=> Tryptamine. L-Tryptophan <=> Tryptamine + CO2 (R00685, EC 4.1.1.105, 4.1.1.28). Catalysed by aromatic-L-amino-acid/L-tryptophan decarboxylase: Ddc (117242800), 117242860.
* Amylose <=> Starch (R02110, EC 2.4.1.18). Catalysed by 1,4-alpha-glucan branching enzyme: AGBE (117242662).
* Ammonia <=> L-Glutamine. ATP + L-Glutamate + Ammonia <=> ADP + Orthophosphate + L-Glutamine (R00253, EC 6.3.1.2). Catalysed by glutamine synthetase: Gs2 (117231877).
* L-Glutamine <=> Carbamoyl phosphate. 2 ATP + L-Glutamine + HCO3- + H2O <=> 2 ADP + Orthophosphate + L-Glutamate + Carbamoyl phosphate (R00575, EC 6.3.5.5). Catalysed by carbamoyl-phosphate synthase / aspartate carbamoyltransferase / dihydroorotase: rudimentary (117237966).
* L-Citrulline <=> N-(L-Arginino)succinate. ATP + L-Citrulline + L-Aspartate <=> AMP + Diphosphate + N-(L-Arginino)succinate (R01954, EC 6.3.4.5). Catalysed by argininosuccinate synthase: Ass (117243350).
* L-Aspartate <=> beta-Alanine. L-Aspartate <=> beta-Alanine + CO2 (R00489, EC 4.1.1.11, 4.1.1.15). Catalysed by glutamate decarboxylase: Gad1 (117231596); sulfinoalanine decarboxylase / aspartate 1-decarboxylase: 117230530, 117232637, black (117242548).
* Phenylpyruvate <=> L-Phenylalanine. L-Phenylalanine + 2-Oxoglutarate <=> Phenylpyruvate + L-Glutamate (R00694, EC 2.6.1.1, 2.6.1.5). Catalysed by tyrosine aminotransferase: Tat (117242858); aspartate aminotransferase, cytoplasmic: Got1 (117230654); aspartate aminotransferase, mitochondrial: Got2 (117237467).
* trans,trans-Farnesyl diphosphate <=> ditrans,polycis-Polyprenyl diphosphate. trans,trans-Farnesyl diphosphate + n Isopentenyl diphosphate <=> ditrans,polycis-Polyprenyl diphosphate + n Diphosphate (R05556, EC 2.5.1.87). Catalysed by ditrans,polycis-polyprenyl diphosphate synthase: Dhdds (117235769); dehydrodolichyl diphosphate syntase complex subunit NUS1: Tango14 (117238531).
* trans,trans-Farnesyl diphosphate <=> all-trans-Decaprenyl diphosphate. trans,trans-Farnesyl diphosphate + 7 Isopentenyl diphosphate <=> all-trans-Decaprenyl diphosphate + 7 Diphosphate (R09249, EC 2.5.1.91). Catalysed by decaprenyl-diphosphate synthase subunit 1: qless (117230835); decaprenyl-diphosphate synthase subunit 2: Pdss2 (117243474).
* trans,trans-Farnesyl diphosphate <=> S-Farnesyl protein. trans,trans-Farnesyl diphosphate + Protein-cysteine <=> S-Farnesyl protein + Diphosphate (R09844, EC 2.5.1.58). Catalysed by protein farnesyltransferase subunit beta: Fntb (117230877); protein farnesyltransferase/geranylgeranyltransferase type-1 subunit alpha: Fnta (117238406).
* S-Farnesyl protein <=> Protein C-terminal S-farnesyl-L-cysteine. S-Farnesyl protein + H2O <=> Protein C-terminal S-farnesyl-L-cysteine + Peptide (R09845, EC 3.4.24.84). Catalysed by STE24 endopeptidase: 117232659; intramembrane prenyl-peptidase: Sras (117231089).
* Protein C-terminal S-farnesyl-L-cysteine <=> Protein C-terminal S-farnesyl-L-cysteine methyl ester. S-Adenosyl-L-methionine + Protein C-terminal S-farnesyl-L-cysteine <=> S-Adenosyl-L-homocysteine + Protein C-terminal S-farnesyl-L-cysteine methyl ester (R04496, EC 2.1.1.100). Catalysed by protein-S-isoprenylcysteine O-methyltransferase: ste14 (117242531).
* Farnesylcysteine <=> 2-trans,6-trans-Farnesal. Farnesylcysteine + Oxygen + H2O <=> 2-trans,6-trans-Farnesal + L-Cysteine + Hydrogen peroxide (R09562, EC 1.8.3.5, 1.8.3.6). Catalysed by prenylcysteine oxidase / farnesylcysteine lyase: 117232243.
* Acyl-carrier protein + Malonyl-CoA <=> Malonyl-[acyl-carrier protein]. Malonyl-CoA + Acyl-carrier protein <=> CoA + Malonyl-[acyl-carrier protein] (R01626, EC 2.3.1.39). Catalysed by [acyl-carrier-protein] S-malonyltransferase: beg (117237539).
* Acetyl-CoA + Oxaloacetate <=> Citrate. ATP + Citrate + CoA <=> ADP + Orthophosphate + Acetyl-CoA + Oxaloacetate (R00352, EC 2.3.3.8). Catalysed by ATP citrate (pro-S)-lyase: ATPCL (117243094).
* Acetyl-CoA <=> Malonyl-CoA. ATP + Acetyl-CoA + HCO3- <=> ADP + Orthophosphate + Malonyl-CoA (R00742, EC 6.4.1.2). Catalysed by acetyl-CoA carboxylase / biotin carboxylase 1: ACC (117241816).
* Acetaldehyde <=> Acetate. Acetaldehyde + NAD+ + H2O <=> Acetate + NADH + H+ (R00710, EC 1.2.1.3). Catalysed by aldehyde dehydrogenase (NAD+): Aldh (117240084), 117242272; aldehyde dehydrogenase family 7 member A1: Aldh7A1 (117232657).
* Acetate <=> Acetyl-CoA. ATP + Acetate + CoA <=> AMP + Diphosphate + Acetyl-CoA (R00235, EC 6.2.1.1). Catalysed by acetyl-CoA synthetase: AcCoAS (117242149).
* Propanoyl-CoA + Acetyl-CoA <=> 2-Methylacetoacetyl-CoA. Propanoyl-CoA + Acetyl-CoA <=> CoA + 2-Methylacetoacetyl-CoA (R00927, EC 2.3.1.16). Catalysed by acetyl-CoA acyltransferase 2: yip2; acetyl-CoA acyltransferase: Mtpbeta.
* trans-Cinnamate <=> Cinnamoyl-CoA. ATP + trans-Cinnamate + CoA <=> AMP + Diphosphate + Cinnamoyl-CoA (R02255, EC 6.2.1.12). Catalysed by 4-coumarate--CoA ligase: 117231690, 117232455, 117242129.
* Acetaldehyde <=> Acetate. Acetaldehyde + NADP+ + H2O <=> Acetate + NADPH + H+ (R00711, EC 1.2.1.5). Catalysed by aldehyde dehydrogenase (NAD(P)+): Aldh-III (117234072).
* Very-long-chain acyl-CoA + Malonyl-CoA <=> Very-long-chain 3-oxoacyl-CoA. Very-long-chain acyl-CoA + Malonyl-CoA <=> Very-long-chain 3-oxoacyl-CoA + CO2 + CoA (R10825, EC 2.3.1.199). Catalysed by elongation of very long chain fatty acids protein 6: 117233705, 117235981, 117236462, 117236463, 117236501, 117238848, 117238912, 117239420, Baldspot (117240630), 117240943, 117241058, 117241294, 117242223, 117242679; elongation of very long chain fatty acids protein 4: 117243130; elongation of very long chain fatty acids protein 7: 117232640, 117236052, 117238559, 117238562, 117238564, sit (117238927).
* Malonyl-CoA <=> Dodecanoyl-[acyl-carrier protein]. Malonyl-CoA + Acetyl-CoA <=> Dodecanoyl-[acyl-carrier protein] (R11671). Catalysed by [acyl-carrier-protein] S-malonyltransferase: beg.
* 4-Hydroxybenzoate + all-trans-Nonaprenyl diphosphate <=> 3-Nonaprenyl-4-hydroxybenzoate. all-trans-Nonaprenyl diphosphate + 4-Hydroxybenzoate <=> Diphosphate + 3-Nonaprenyl-4-hydroxybenzoate (R07273, EC 2.5.1.39). Catalysed by 4-hydroxybenzoate polyprenyltransferase: Coq2.
* L-Aspartate <=> Oxaloacetate. L-Aspartate + 2-Oxoglutarate <=> Oxaloacetate + L-Glutamate (R00355, EC 2.6.1.1). Catalysed by aspartate aminotransferase, cytoplasmic: Got1; aspartate aminotransferase, mitochondrial: Got2.
* Pyruvate <=> Phosphoenolpyruvate. ATP + Pyruvate <=> ADP + Phosphoenolpyruvate (R00200, EC 2.7.1.40). Catalysed by pyruvate kinase: 117235800, 117235801.
* Pyruvate <=> Acetyl-CoA. Pyruvate + CoA + NAD+ <=> Acetyl-CoA + CO2 + NADH + H+ (R00209, EC 1.2.1.104). Catalysed by pyruvate dehydrogenase E1 component subunit alpha: 117236148, 117241718; pyruvate dehydrogenase E1 component subunit beta: Pdhb (117237770); dihydrolipoyl dehydrogenase: 117241790; pyruvate dehydrogenase E2 component (dihydrolipoyllysine-residue acetyltransferase): 117233204, muc (117242230).
* Oxaloacetate <=> Phosphoenolpyruvate. GTP + Oxaloacetate <=> GDP + Phosphoenolpyruvate + CO2 (R00431, EC 4.1.1.32). Catalysed by phosphoenolpyruvate carboxykinase (GTP): 117235926.
* Oxaloacetate <=> Phosphoenolpyruvate. ITP + Oxaloacetate <=> IDP + Phosphoenolpyruvate + CO2 (R00726, EC 4.1.1.32). Catalysed by phosphoenolpyruvate carboxykinase (GTP): 117235926.
* Caffeate <=> Caffeoyl-CoA. ATP + Caffeate + CoA <=> AMP + Diphosphate + Caffeoyl-CoA (R01943, EC 6.2.1.12). Catalysed by 4-coumarate--CoA ligase: 117231690, 117232455, 117242129.
* Ferulate <=> Feruloyl-CoA. ATP + Ferulate + CoA <=> AMP + Diphosphate + Feruloyl-CoA (R02194, EC 6.2.1.12). Catalysed by 4-coumarate--CoA ligase: 117231690, 117232455, 117242129.
* Sinapyl alcohol <=> Syringyl lignin (R03919, EC 1.11.1.7). Catalysed by peroxidase: 117231869; peroxiredoxin 6: Prx6a (117241837).
* Sinapate <=> Sinapoyl-CoA. ATP + Sinapate + CoA <=> AMP + Diphosphate + Sinapoyl-CoA (R02221, EC 6.2.1.12). Catalysed by 4-coumarate--CoA ligase: 117231690, 117232455, 117242129.
* 5-Hydroxyferulic acid <=> 5-Hydroxyferuloyl-CoA. 5-Hydroxyferulic acid + CoA + ATP <=> 5-Hydroxyferuloyl-CoA + AMP + Diphosphate (R06583, EC 6.2.1.12). Catalysed by 4-coumarate--CoA ligase: 117231690, 117232455, 117242129.
* 3,4-Dihydroxy-L-phenylalanine <=> Dopamine. 3,4-Dihydroxy-L-phenylalanine <=> Dopamine + CO2 (R02080, EC 4.1.1.28). Catalysed by aromatic-L-amino-acid/L-tryptophan decarboxylase: Ddc, 117242860.
* Dopamine <=> 3,4-Dihydroxyphenylacetaldehyde. Dopamine + H2O + Oxygen <=> 3,4-Dihydroxyphenylacetaldehyde + Ammonia + Hydrogen peroxide (R04300, EC 1.4.3.4). Catalysed by monoamine oxidase: 117242781.
* L-Tyrosine <=> 3-(4-Hydroxyphenyl)pyruvate. L-Tyrosine + 2-Oxoglutarate <=> 3-(4-Hydroxyphenyl)pyruvate + L-Glutamate (R00734, EC 2.6.1.1, 2.6.1.5). Catalysed by tyrosine aminotransferase: Tat; aspartate aminotransferase, cytoplasmic: Got1; aspartate aminotransferase, mitochondrial: Got2.
* L-Tyrosine <=> Tyramine. L-Tyrosine <=> Tyramine + CO2 (R00736, EC 4.1.1.28). Catalysed by aromatic-L-amino-acid/L-tryptophan decarboxylase: Ddc, 117242860.
* L-Tyrosine <=> 3,4-Dihydroxy-L-phenylalanine. L-Tyrosine + Tetrahydrobiopterin + Oxygen <=> 3,4-Dihydroxy-L-phenylalanine + 4a-Hydroxytetrahydrobiopterin (R07212, EC 1.14.16.2). Catalysed by tyrosine 3-monooxygenase: ple (117235037).
* Coniferyl alcohol <=> Guaiacyl lignin (R02596, EC 1.11.1.7). Catalysed by peroxidase: 117231869; peroxiredoxin 6: Prx6a.
* 4-Coumaryl alcohol <=> p-Hydroxyphenyl lignin (R04007, EC 1.11.1.7). Catalysed by peroxidase: 117231869; peroxiredoxin 6: Prx6a.
* Dimethylallyl diphosphate <=> tRNA containing 6-isopentenyladenosine. Dimethylallyl diphosphate + tRNA adenine <=> Diphosphate + tRNA containing 6-isopentenyladenosine (R01122, EC 2.5.1.75). Catalysed by tRNA dimethylallyltransferase: 117231281.
* Menaquinol <=> 2,3-Epoxymenaquinone. 2,3-Epoxymenaquinone + Gla protein + H2O <=> Menaquinol + Gla protein precursor + CO2 + Oxygen (R09991, EC 4.1.1.90). Catalysed by vitamin K-dependent gamma-carboxylase: GC (117236017).
* Menaquinone <=> 2,3-Epoxymenaquinone. 2,3-Epoxymenaquinone + Dithiothreitol <=> Menaquinone + Oxidized dithiothreitol + H2O (R09992, EC 1.17.4.4). Catalysed by vitamin-K-epoxide reductase (warfarin-sensitive): Vkor (117237317).
* Phylloquinone <=> Vitamin K1 epoxide. Phylloquinone + Oxidized dithiothreitol + H2O <=> Vitamin K1 epoxide + Dithiothreitol (R03511, EC 1.17.4.4). Catalysed by vitamin-K-epoxide reductase (warfarin-sensitive): Vkor.
* Phylloquinol <=> Vitamin K1 epoxide. Gla protein + Vitamin K1 epoxide + H2O <=> Gla protein precursor + Phylloquinol + CO2 + Oxygen (R05144, EC 4.1.1.90). Catalysed by vitamin K-dependent gamma-carboxylase: GC.
* L-Histidine <=> Histamine. L-Histidine <=> Histamine + CO2 (R01167, EC 4.1.1.22). Catalysed by histidine decarboxylase: Hdc (117238954).
* L-Glutamate <=> 2-Oxoglutarate. 2 L-Glutamate + NAD+ <=> L-Glutamine + 2-Oxoglutarate + NADH + H+ (R00093, EC 1.4.1.14). Catalysed by glutamate synthase (NADH): 117235398.
* 2-Oxoglutarate <=> Succinyl-CoA. 2-Oxoglutarate + CoA + NAD+ <=> Succinyl-CoA + CO2 + NADH + H+ (R08549, EC 1.2.1.105). Catalysed by 2-oxoglutarate dehydrogenase E1 component: Nc73EF (117234544), 117242194; dihydrolipoyl dehydrogenase: 117241790; 2-oxoglutarate dehydrogenase E2 component (dihydrolipoamide succinyltransferase): 117232531.
* L-Glutamate <=> L-Glutamyl 5-phosphate. ATP + L-Glutamate <=> ADP + L-Glutamyl 5-phosphate (R00239, EC 2.7.2.11). Catalysed by delta-1-pyrroline-5-carboxylate synthetase: P5CS (117236322).
* Uroporphyrinogen I <=> Coproporphyrinogen I. Uroporphyrinogen I <=> Coproporphyrinogen I + 4 CO2 (R04972, EC 4.1.1.37). Catalysed by uroporphyrinogen decarboxylase: Urod.
* Coproporphyrinogen III <=> Coproporphyrin III. Coproporphyrinogen III + 3 Oxygen <=> Coproporphyrin III + 3 Hydrogen peroxide (R04178, EC 1.3.3.15). Catalysed by protoporphyrinogen/coproporphyrinogen III oxidase: Ppox.
* Heme <=> Biliverdin. Heme + 3 [Reduced NADPH---hemoprotein reductase] + 3 Oxygen <=> Biliverdin + CO + Fe2+ + 3 [Oxidized NADPH---hemoprotein reductase] + 3 H2O (R00311, EC 1.14.14.18). Catalysed by heme oxygenase 2: Ho (117234921).
* Heme <=> Heme O. Heme + H2O + trans,trans-Farnesyl diphosphate <=> Heme O + Diphosphate (R07411, EC 2.5.1.141). Catalysed by heme o synthase: Cox10 (117236073).
* Heme O <=> Heme A. Heme O + H2O + 2 Acceptor <=> Heme A + 2 Reduced acceptor (R07412, EC 1.17.99.9). Catalysed by heme a synthase: 117230788.
* 3-Phospho-D-glycerate <=> 3-Phospho-D-glyceroyl phosphate. ATP + 3-Phospho-D-glycerate <=> ADP + 3-Phospho-D-glyceroyl phosphate (R01512, EC 2.7.2.3). Catalysed by phosphoglycerate kinase: Pgk (117239799).
* 3-Phospho-D-glycerate <=> 3-Phosphonooxypyruvate. 3-Phospho-D-glycerate + NAD+ <=> 3-Phosphonooxypyruvate + NADH + H+ (R01513, EC 1.1.1.95). Catalysed by D-3-phosphoglycerate dehydrogenase / 2-oxoglutarate reductase: 117240657.
* L-Serine <=> Pyruvate. L-Serine <=> Pyruvate + Ammonia (R00220, EC 4.3.1.19). Catalysed by threonine dehydratase: Srr (117231002).
* L-Serine <=> O-Phospho-L-serine. O-Phospho-L-serine + H2O <=> L-Serine + Orthophosphate (R00582, EC 3.1.3.3). Catalysed by phosphoserine phosphatase: aay (117236217).
* O-Phospho-L-serine <=> 3-Phosphonooxypyruvate. O-Phospho-L-serine + 2-Oxoglutarate <=> 3-Phosphonooxypyruvate + L-Glutamate (R04173, EC 2.6.1.52). Catalysed by phosphoserine aminotransferase: 117232382.
* L-Serine <=> L-Cysteine. L-Serine + Hydrogen sulfide <=> L-Cysteine + H2O (R00891, EC 4.2.1.22). Catalysed by cystathionine beta-synthase: Cbs (117231499).
* L-Serine <=> L-Cystathionine. L-Serine + L-Homocysteine <=> L-Cystathionine + H2O (R01290, EC 4.2.1.22). Catalysed by cystathionine beta-synthase: Cbs.
* L-Cystathionine <=> L-Cysteine. L-Cystathionine + H2O <=> L-Cysteine + Ammonia + 2-Oxobutanoate (R01001, EC 4.4.1.1). Catalysed by cystathionine gamma-lyase: Cth (117232244).
* L-Cystathionine <=> L-Homocysteine. L-Cystathionine + H2O <=> L-Homocysteine + Ammonia + Pyruvate (R01286, EC 4.4.1.13). Catalysed by kynurenine---oxoglutarate transaminase / cysteine-S-conjugate beta-lyase / glutamine---phenylpyruvate transaminase: Kyat (117237489).
* 2-Oxo-5-methylthiopentanoic acid <=> Homomethionine. 2-Oxo-5-methylthiopentanoic acid + L-Amino acid <=> Homomethionine + 2-Oxo acid (R08622, EC 2.6.1.-). Catalysed by branched-chain amino acid aminotransferase: Bcat.
* L-Homocysteine <=> L-Methionine. S-Methyl-L-methionine + L-Homocysteine <=> 2 L-Methionine (R11063, EC 2.1.1.10). Catalysed by homocysteine S-methyltransferase: 117240598, 117240601.
* D-Glycerate <=> 2-Phospho-D-glycerate. D-Glycerate + ATP <=> 2-Phospho-D-glycerate + ADP (R08572, EC 2.7.1.165). Catalysed by glycerate 2-kinase: 117231905, 117242091.
* 2-Phospho-D-glycerate <=> Phosphoenolpyruvate. 2-Phospho-D-glycerate <=> Phosphoenolpyruvate + H2O (R00658, EC 4.2.1.11). Catalysed by enolase 1/2/3: Eno (117233542), 117242150.
* 2-Phospho-D-glycerate <=> 3-Phospho-D-glycerate (R01518, EC 5.4.2.11). Catalysed by 2,3-bisphosphoglycerate-dependent phosphoglycerate mutase: Pglym78 (117230691).
* Ammonia <=> L-Glutamine. L-Glutamine + H2O <=> L-Glutamate + Ammonia (R00256, EC 3.5.1.2, 6.3.5.5). Catalysed by glutaminase: GLS (117234166); carbamoyl-phosphate synthase / aspartate carbamoyltransferase / dihydroorotase: rudimentary.
* L-Proline <=> (S)-1-Pyrroline-5-carboxylate. L-Proline + NAD+ <=> (S)-1-Pyrroline-5-carboxylate + NADH + H+ (R01248, EC 1.5.1.2). Catalysed by pyrroline-5-carboxylate reductase: 117232282, P5cr (117232369).
* L-Proline <=> (S)-1-Pyrroline-5-carboxylate. L-Proline + NADP+ <=> (S)-1-Pyrroline-5-carboxylate + NADPH + H+ (R01251, EC 1.5.1.2). Catalysed by pyrroline-5-carboxylate reductase: 117232282, P5cr.
* L-Proline <=> (S)-1-Pyrroline-5-carboxylate. L-Proline + Quinone <=> (S)-1-Pyrroline-5-carboxylate + Hydroquinone (R01253, EC 1.5.5.2). Catalysed by proline dehydrogenase: slgA (117235644).
* ATP + Glycerol <=> ADP + sn-Glycerol 3-phosphate (R00847, EC 2.7.1.30). Catalysed by glycerol kinase: Gk2 (117238347), Gk1 (117239634), 117243108.
* ATP + Glycerone <=> ADP + Glycerone phosphate (R01011, EC 2.7.1.29). Catalysed by triose/dihydroxyacetone kinase / FAD-AMP lyase (cyclizing): 117239461.
* ADP <=> ATP. ATP + H2O <=> ADP + Orthophosphate (R00086, EC 3.6.1.15). Catalysed by nucleoside-triphosphatase: 117239148.
* ATP + 1-Acylglycerol <=> ADP + 1-Acyl-sn-glycerol 3-phosphate (R02757, EC 2.7.1.94). Catalysed by acylglycerol kinase: Mulk (117232084).
* Links 1-Acylglycerol and Glycerol. 1-Acylglycerol + H2O <=> Glycerol + Fatty acid (R01351, EC 3.1.1.23). Catalysed by abhydrolase domain-containing protein 16A: 117235171.
* Links Glycerol and D-Glyceraldehyde. Glycerol + NAD+ <=> D-Glyceraldehyde + NADH + H+ (R01036, EC 1.1.1.21). Catalysed by aldehyde reductase: 117240154, 117240155, 117240156.
* Links D-Glyceraldehyde and D-Glycerate. D-Glyceraldehyde + NAD+ + H2O <=> D-Glycerate + NADH + H+ (R01752, EC 1.2.1.3). Catalysed by aldehyde dehydrogenase (NAD+): Aldh, 117242272; aldehyde dehydrogenase family 7 member A1: Aldh7A1.
* Links Triacylglycerol and 1,2-Diacyl-sn-glycerol. Triacylglycerol + H2O <=> 1,2-Diacyl-sn-glycerol + Fatty acid (R02250, EC 3.1.1.3). Catalysed by pancreatic triacylglycerol lipase: 117236468, 117237655; pancreatic lipase-related protein 1: 117234267; patatin-like phospholipase domain-containing protein 2: bmm (117234400).
* 1,2-Diacyl-sn-glycerol <=> Phosphatidate. Phosphatidate + H2O <=> 1,2-Diacyl-sn-glycerol + Orthophosphate (R02239, EC 3.1.3.4). Catalysed by phospholipid phosphatase: wun (117231389), 117239555; phosphatidate phosphatase LPIN: Lpin (117234419); diacylglycerol diphosphate phosphatase / phosphatidate phosphatase: 117240201.
* Phosphatidylserine <=> Phosphatidylethanolamine. Phosphatidylserine <=> Phosphatidylethanolamine + CO2 (R02055, EC 4.1.1.65). Catalysed by phosphatidylserine decarboxylase: Pisd (117241695).
* Phosphatidylethanolamine <=> Phosphatidate. Phosphatidylethanolamine + H2O <=> Ethanolamine + Phosphatidate (R02051, EC 3.1.4.4). Catalysed by phospholipase D1/2: Pld (117240035); phospholipase D3/4: 117238488.
* Phosphatidate <=> CDP-diacylglycerol. CTP + Phosphatidate <=> Diphosphate + CDP-diacylglycerol (R01799, EC 2.7.7.41). Catalysed by phosphatidate cytidylyltransferase: Cds (117234465).
* Phosphatidylcholine <=> Phosphatidate. Phosphatidylcholine + H2O <=> Phosphatidate + Choline (R01310, EC 3.1.4.4). Catalysed by phospholipase D1/2: Pld; phospholipase D3/4: 117238488.
* Phosphatidate <=> 1-Acyl-sn-glycerol 3-phosphate. Phosphatidate + CoA <=> 1-Acyl-sn-glycerol 3-phosphate + Acyl-CoA (R02241, EC 2.3.1.51). Catalysed by lysophosphatidate acyltransferase: Agpat1 (117243647); lysocardiolipin and lysophospholipid acyltransferase: 117234306; lysophospholipid acyltransferase 1/2: oys (117233408); lysophosphatidic acid acyltransferase / lysophosphatidylinositol acyltransferase: 117232462.
* 1,2-Diacyl-sn-glycerol <=> Phosphatidate. ATP + 1,2-Diacyl-sn-glycerol <=> ADP + Phosphatidate (R02240, EC 2.7.1.107). Catalysed by diacylglycerol kinase (ATP): Dgkepsilon (117232233), rdgA (117233280), 117234792, Dgk (117235816), 117237152.

The pathway described above: Biosynthesis of secondary metabolites - Bombus vosnesenskii (yellow-faced bumblebee)
KEGG pathway bvk01110
Class: Pathway map
